One subsystem of Model Exported from COBRA Toolbox (ashi198/GSMM_internship), a genome-scale metabolic model of an organism or community that the file does not name: 14 reactions and 9 genes.

reaction | equation | compartment | EC | gene rule | PMID
Erythrose 4-phosphate dehydrogenase | D-Erythrose 4-phosphate + H2O + NAD+ <=> 4-Phospho-D-erythronate + 2 H+ + NADH | cytoplasm | 1.2.1.72 | 1A01.fsa_assembly.RAST.CDS.1242 | -
Erythronate 4-phosphate (4per) dehydrogenase | 4-Phospho-D-erythronate + NAD+ <=> H+ + NADH + 2-Oxo-3-hydroxy-4-phosphobutanoate | cytoplasm | 1.1.1.290 | 1A01.fsa_assembly.RAST.CDS.1684 | -
O-Phospho-4-hydroxy-L-threonine:2-oxoglutarate aminotransferase | L-glutamate + 2-Oxo-3-hydroxy-4-phosphobutanoate <=> 2-Oxoglutarate + O-Phospho-4-hydroxy-L-threonine | cytoplasm | 2.6.1.52 | 1A01.fsa_assembly.RAST.CDS.280 | -
4-Hydroxy-L-threonine synthase | H2O + O-Phospho-4-hydroxy-L-threonine => 4-Hydroxy-L-threonine + phosphate | cytoplasm | 4.2.3, 4.2.3.1 | 1A01.fsa_assembly.RAST.CDS.4877 | -
NAD-dependent threonine 4-phosphate dehydrogenase | NAD+ + O-Phospho-4-hydroxy-L-threonine <=> 2-Amino-3-oxo-4-phosphonooxybutyrate + H+ + NADH | cytoplasm | - | 1A01.fsa_assembly.RAST.CDS.4988 | -
4-(phosphonooxy)threonine:NAD oxidoreductase | NAD+ + O-Phospho-4-hydroxy-L-threonine <=> 3-Amino-2-oxopropyl phosphate + CO2 + NADH | cytoplasm | - | 1A01.fsa_assembly.RAST.CDS.4988 | -
pyridoxine 5-phosphate synthase | 3-Amino-2-oxopropyl phosphate + 1-deoxy-D-xylulose 5-phosphate => 2 H2O + H+ + Pyridoxine 5-phosphate + phosphate | cytoplasm | - | 1A01.fsa_assembly.RAST.CDS.1271 | -
Pyridoxine 5-Phosphate Oxidase | O2 + Pyridoxine 5-phosphate => Hydrogen peroxide + Pyridoxal 5-phosphate | cytoplasm | - | 1A01.fsa_assembly.RAST.CDS.3309 | -
Pyridoxal 5-Phosphate Phosphatase | H2O + Pyridoxal 5-phosphate => phosphate + Pyridoxal | cytoplasm | 3.1.3.74 | 1A01.fsa_assembly.RAST.CDS.4220 | -
Pyridoxal Kinase | ATP + Pyridoxal => ADP + H+ + Pyridoxal 5-phosphate | cytoplasm | 2.7.1.35 | 1A01.fsa_assembly.RAST.CDS.787 | -
pyridoxine 5-phosphate oxidase (anaerboic | NAD+ + Pyridoxine 5-phosphate => H+ + NADH + Pyridoxal 5-phosphate | cytoplasm | - | - | -
Pyridoxamine Kinase | ATP + Pyridoxamine => ADP + H+ + Pyridoxamine 5-phosphate | cytoplasm | 2.7.1.35 | 1A01.fsa_assembly.RAST.CDS.787 | -
Pyridoxamine 5-Phosphate Oxidase | H2O + O2 + Pyridoxamine 5-phosphate => Hydrogen peroxide + Ammonium + Pyridoxal 5-phosphate | cytoplasm | - | 1A01.fsa_assembly.RAST.CDS.3309 | -
Pyridoxine Kinase | ATP + Pyridoxine => ADP + H+ + Pyridoxine 5-phosphate | cytoplasm | 2.7.1.35 | 1A01.fsa_assembly.RAST.CDS.787 | -

Genes: 1A01.fsa_assembly.RAST.CDS.4877, 1A01.fsa_assembly.RAST.CDS.1242, 1A01.fsa_assembly.RAST.CDS.280, 1A01.fsa_assembly.RAST.CDS.3309, 1A01.fsa_assembly.RAST.CDS.1271, 1A01.fsa_assembly.RAST.CDS.1684, 1A01.fsa_assembly.RAST.CDS.4988, 1A01.fsa_assembly.RAST.CDS.787, 1A01.fsa_assembly.RAST.CDS.4220

Subsystem: Vitamin B6 metabolism